Carbon fixation in photosynthetic organisms in Lacticaseibacillus casei
Subsystem of Lactobacillus casei strain P3 (Tjmoutinho/Lactobacillus), a genome-scale metabolic model of Lacticaseibacillus casei. It holds 3 reactions and 6 genes.
The model file names no subsystems; reactions are grouped by the subsystem or pathway that their identifiers have in BiGG, VMH, KEGG or MetaCyc, so a group may be only a fragment of its pathway.

reaction | equation | compartment | EC | gene rule | PMID
rxn01334_c: Sedoheptulose 1,7-bisphosphate D-glyceraldehyde-3-phosphate-lyase | Sedoheptulose 1,7-bisphosphate <-> Glycerone-phosphate + D-Erythrose4-phosphate | cytosol | 4.1.2.-, 4.1.2.13 | 1582__SBML_DOThSBML_DOT__peg_._1069 or 1582__SBML_DOThSBML_DOT__peg_._3006 or 1582__SBML_DOThSBML_DOT__peg_._790 or 1582__SBML_DOThSBML_DOT__peg_._954 | -
rxn01345_c: Sedoheptulose 1,7-bisphosphate 1-phosphohydrolase | H2O + Sedoheptulose 1,7-bisphosphate -> Phosphate + Sedoheptulose7-phosphate | cytosol | 3.1.3.11, 3.1.3.37 | 1582__SBML_DOThSBML_DOT__peg_._152 | -
rxn00548_c: D-fructose-6-phosphate D-erythrose-4-phosphate-lyase (adding phosphate; acetyl-phosphate-forming) | Phosphate + D-fructose-6-phosphate -> H2O + Acetylphosphate + D-Erythrose4-phosphate | cytosol | 4.1.2.22 | 1582__SBML_DOThSBML_DOT__peg_._961 | -

Genes: 1582__SBML_DOThSBML_DOT__peg_._1069, 1582__SBML_DOThSBML_DOT__peg_._3006, 1582__SBML_DOThSBML_DOT__peg_._790, 1582__SBML_DOThSBML_DOT__peg_._954, 1582__SBML_DOThSBML_DOT__peg_._152, 1582__SBML_DOThSBML_DOT__peg_._961